One subsystem of Salmonella_typhimurium_LT2_SEED_model (yw595/SEED), a genome-scale metabolic model of Salmonella enterica subsp. enterica serovar Typhimurium str. LT2: 33 reactions and 20 genes.

reaction | equation | compartment | EC | gene rule | PMID
AMP phosphoribohydrolase | H2O + AMP <=> ribose-5-phosphate + Adenine | cytosol | 3.2.2.4 | peg.1936 | -
Adenosine ribohydrolase | H2O + Adenosine <=> D-Ribose + Adenine | cytosol | 3.2.2.1 | (peg.52) or (peg.641) | -
Inosine ribohydrolase | H2O + Inosine <=> D-Ribose + HYXN | cytosol | 3.2.2.1 | (peg.52) or (peg.641) | -
Guanosine ribohydrolase | H2O + Guanosine <=> D-Ribose + Guanine | cytosol | 3.2.2.1 | (peg.52) or (peg.641) | -
Xanthosine ribohydrolase | H2O + Xanthosine <=> D-Ribose + XAN | cytosol | 3.2.2.1 | (peg.52) or (peg.641) | -
Xanthosine:orthophosphate ribosyltransferase | Phosphate + H+ + Xanthosine <=> XAN + Ribose 1-phosphate | cytosol | 2.4.2.-, 2.4.2.1 | peg.4395 | -
XMP:pyrophosphate phosphoribosyltransferase | PRPP + XAN => PPi + XMP | cytosol | 2.4.2.8 | (peg.168) or (peg.306) | -
Xanthosine-5'-phosphate:L-glutamine amido-ligase (AMP-forming) | H2O + ATP + L-Glutamine + XMP => PPi + AMP + L-Glutamate + H+ + GMP | cytosol | 6.3.5.2 | peg.2424 | -
NADH:guanosine-5'-phosphate oxidoreductase(deaminating) | NADPH + 2 H+ + GMP => NADP + NH3 + IMP | cytosol | 1.7.1.7 | peg.139 | -
ATP:inosine 5'-phosphotransferase | ATP + Inosine <=> ADP + IMP | cytosol | 2.7.1.73 | peg.476 | -
IMP:NAD+ oxidoreductase | H2O + NAD + IMP <=> NADH + H+ + XMP | cytosol | 1.1.1.205 | peg.2425 | -
Xanthosine 5'-phosphate phosphohydrolase | H2O + XMP => Phosphate + H+ + Xanthosine | cytosol | 3.1.3.5 | (peg.34) or (peg.3958) or (peg.479) | -
IMP:L-aspartate ligase (GDP-forming) | GTP + L-Aspartate + IMP => Phosphate + GDP + 2 H+ + Adenylosuccinate | cytosol | 6.3.4.4 | peg.4200 | -
N6-(1,2-Dicarboxyethyl)AMP AMP-lyase | Adenylosuccinate <=> AMP + Fumarate | cytosol | 4.3.2.2 | peg.1193 | -
Inosine 5'-monophosphate phosphohydrolase | H2O + IMP => Phosphate + H+ + Inosine | cytosol | 3.1.3.5 | (peg.34) or (peg.3958) or (peg.479) | -
inosine:orthophosphate ribosyltransferase | Phosphate + H+ + Inosine <=> HYXN + Ribose 1-phosphate | cytosol | 2.4.2.15 | peg.4395 | -
Deoxyinosine:orthophosphate ribosyltransferase | Phosphate + H+ + Deoxyinosine <=> HYXN + deoxyribose-1-phosphate | cytosol | 2.4.2.4 | peg.4395 | -
IMP:pyrophosphate phosphoribosyltransferase | PRPP + HYXN => PPi + IMP | cytosol | 2.4.2.8 | peg.168 | -
Adenosine:orthophosphate ribosyltransferase | Phosphate + H+ + Adenosine <=> Adenine + Ribose 1-phosphate | cytosol | 2.4.2.1 | peg.4395 | -
AMP:pyrophosphate phosphoribosyltransferase | PRPP + Adenine => PPi + AMP | cytosol | 2.4.2.8 | peg.468 | -
guanosine:orthophosphate ribosyltransferase | Phosphate + H+ + Guanosine <=> Guanine + Ribose 1-phosphate | cytosol | 2.4.2.15 | peg.4395 | -
GMP:pyrophosphate phosphoribosyltransferase | PRPP + Guanine => PPi + GMP | cytosol | 2.4.2.7 | (peg.168) or (peg.306) | -
Guanosine 5'-monophosphate phosphohydrolase | H2O + GMP => Phosphate + H+ + Guanosine | cytosol | 3.1.3.5 | (peg.34) or (peg.3958) or (peg.479) | -
ATP:inosine 5'-phosphotransferase | ATP + Guanosine <=> ADP + GMP | cytosol | 2.7.1.73 | peg.476 | -
ATP:AMP phosphotransferase | ATP + AMP <=> 2 ADP | cytosol | 2.7.4.3 | peg.473 | -
2'-Deoxyguanosine 5'-monophosphate phosphohydrolase | H2O + dGMP => Phosphate + H+ + Deoxyguanosine | cytosol | 3.1.3.5 | (peg.34) or (peg.3958) or (peg.479) | -
dGTP triphosphohydrolase | H2O + dGTP <=> H+ + Deoxyguanosine + Triphosphate | cytosol | 3.1.5.1 | peg.206 | -
ATP:AMP phosphotransferase | ATP + dAMP <=> ADP + dADP | cytosol | 2.7.4.3 | peg.473 | -
2'-Deoxyadenosine 5'-monophosphate phosphohydrolase | H2O + dAMP => Phosphate + H+ + Deoxyadenosine | cytosol | 3.1.3.5 | (peg.34) or (peg.3958) or (peg.479) | -
Deoxyadenosine aminohydrolase | H2O + H+ + Deoxyadenosine => NH3 + Deoxyinosine | cytosol | 3.5.4.4 | peg.1417 | -
Adenosine 5'-monophosphate phosphohydrolase | H2O + AMP => Phosphate + H+ + Adenosine | cytosol | 3.1.3.5 | (peg.34) or (peg.3958) or (peg.479) | -
Adenosine aminohydrolase | H2O + H+ + Adenosine => NH3 + Inosine | cytosol | 3.5.4.4 | peg.1417 | -
ATP:nucleoside-diphosphate phosphatransferase | ATP + GDP <=> ADP + GTP | cytosol | 2.7.4.6 | peg.2440 | -

Genes: peg.52, peg.641, peg.4395, peg.2424, peg.1193, peg.476, peg.1417, peg.2425, peg.139, peg.1936, peg.473, peg.168, peg.306, peg.468, peg.4200, peg.34, peg.3958, peg.479, peg.206, peg.2440

Subsystem: Purine conversions